Propanoate metabolism in Desulfovibrio fairfieldensis
Subsystem of 44742.4 (emmamglass/ProbioticsAndWomensHealth), a genome-scale metabolic model of Desulfovibrio fairfieldensis. It holds 6 reactions and 8 genes.
The model file names no subsystems; reactions are grouped by the subsystem or pathway that their identifiers have in BiGG, VMH, KEGG or MetaCyc, so a group may be only a fragment of its pathway.
The model names genes by KEGG entries, such as sazo:D1868_06305. These are probably homologs, not this organism's own genes.

reaction | equation | compartment | EC | gene rule | PMID
2-oxobutanoate:ferredoxin 2-oxidoreductase (CoA-propanoylating) | CoA + 2-Oxobutyrate + 2 Oxidizedferredoxin <=> CO2 + H+ + Propionyl-CoA + 2 Reducedferredoxin | cytosol | 1.2.7.1, 1.2.7.2 | sazo:D1868_06305 or aco:Amico_1314 | -
PTAALT-RXN | Phosphate + Propionyl-CoA <=> Propionyl phosphate + CoA | cytosol | 2.3.1.-, 2.3.1.222, 2.3.1.8 | dfi:AXF13_15610 | -
ATP:propanoate phosphotransferase | Propionate + ATP <=> ADP + Propionyl phosphate | cytosol | 2.7.2.1, 2.7.2.15 | dfi:AXF13_15605 or achr:C2U31_11105 | -
2-Oxobutanoate formate lyase | CoA + 2-Oxobutyrate <=> Formate + Propionyl-CoA | cytosol | 2.3.1.-, 2.3.1.54 | dsa:Desal_2091 or dvu:DVU2824 | -
Propionyladenylate:Coa Propionyltransferase | CoA + Propionyladenylate <=> AMP + H+ + Propionyl-CoA | cytosol | 6.2.1.1, 6.2.1.17 | dfi:AXF13_10380 | -
ATP:propanoate adenyltransferase | ATP + Propionate => Propionyladenylate + PPi | cytosol | 6.2.1.1, 6.2.1.17 | dfi:AXF13_10380 | -